A KEGG organism pathway
Organism: Buchnera aphidicola 5A (Acyrthosiphon pisum) (Prokaryotes > Bacteria > Enterobacteria > Buchnera)
Genes are placed on KEGG's reference pathway by orthology. The organism may not use every step.

[Reaction sequence 1]
1) Sulfate <=> Adenylyl sulfate. ATP + Sulfate <=> Diphosphate + Adenylyl sulfate (R00529, EC 2.7.7.4). Catalysed by sulfate adenylyltransferase subunit 1: cysN (BUAP5A_416); sulfate adenylyltransferase subunit 2: cysD (BUAP5A_417).
2) Adenylyl sulfate => 3'-Phosphoadenylyl sulfate. ATP + Adenylyl sulfate <=> ADP + 3'-Phosphoadenylyl sulfate (R00509, EC 2.7.1.25). Catalysed by adenylylsulfate kinase: cysC (BUAP5A_415).
3) 3'-Phosphoadenylyl sulfate => Sulfite. Thioredoxin + 3'-Phosphoadenylyl sulfate <=> Thioredoxin disulfide + Sulfite + Adenosine 3',5'-bisphosphate (R02021, EC 1.8.4.8). Catalysed by phosphoadenosine phosphosulfate reductase: cysH (BUAP5A_419).
4) Sulfite <=> Hydrogen sulfide. Hydrogen sulfide + 3 NADP+ + 3 H2O <=> Sulfite + 3 NADPH + 3 H+ (R00858, EC 1.8.1.2). Catalysed by sulfite reductase (NADPH) flavoprotein alpha-component: cysJ (BUAP5A_421); sulfite reductase (NADPH) hemoprotein beta-component: cysI (BUAP5A_420).

[Reaction sequence 2]
1) L-Serine => O-Acetyl-L-serine. L-Serine + Acetyl-CoA <=> O-Acetyl-L-serine + CoA (R00586, EC 2.3.1.30). Catalysed by serine O-acetyltransferase: cysE (BUAP5A_053).
2) O-Acetyl-L-serine + Hydrogen sulfide => L-Cysteine. O-Acetyl-L-serine + Hydrogen sulfide <=> L-Cysteine + Acetate (R00897, EC 2.5.1.47). Catalysed by cysteine synthase: cysK (BUAP5A_065).

[Further reactions]
* 3'-Phosphoadenylyl sulfate => Adenylyl sulfate. 3'-Phosphoadenylyl sulfate + H2O <=> Adenylyl sulfate + Orthophosphate (R00508, EC 3.1.3.7). Catalysed by 3'(2'), 5'-bisphosphate nucleotidase: cysQ (BUAP5A_554).

Name of this pathway: Sulfur metabolism - Buchnera aphidicola 5A (Acyrthosiphon pisum)
KEGG pathway bap00920
Class: Metabolism > Energy metabolism

[Modules complete in this genome]
* Cysteine biosynthesis, serine => cysteine (M00021)
* Assimilatory sulfate reduction, sulfate => H2S (M00176)
